Yersinia_pestis_Pestoides_F_SEED_model (yw595/SEED): Coenzyme A Biosynthesis
Organism: Yersinia pestis Pestoides F
10 reactions and 9 genes.

- H2O + 3-Methyl-2-oxobutanoate + 5-10-Methylenetetrahydrofolate ⇌ Tetrahydrofolate + 2-Dehydropantoate in the cytosol. 5,10-Methylenetetrahydrofolate:3-methyl-2-oxobutanoate (EC 2.1.2.11), encoded by peg.2923.
- NADP + Pantoate ⇌ NADPH + H+ + 2-Dehydropantoate in the cytosol. (R)-Pantoate:NADP+ 2-oxidoreductase (EC 1.1.1.169), encoded by (peg.2786) or (peg.3435).
- L-Aspartate + H+ → CO2 + beta-Alanine in the cytosol. L-Aspartate 1-carboxy-lyase (EC 4.1.1.15), encoded by peg.2921.
- ATP + beta-Alanine + Pantoate → PPi + AMP + PAN in the cytosol. (R)-Pantoate:beta-alanine ligase (AMP-forming) (EC 6.3.2.1), encoded by peg.2922.
- ATP + PAN ⇌ ADP + 4-phosphopantothenate in the cytosol. ATP:pantothenate 4'-phosphotransferase (EC 2.7.1.33), encoded by peg.3318.
- CTP + L-Cysteine + 4-phosphopantothenate → PPi + CMP + (R)-4'-Phosphopantothenoyl-L-cysteine in the cytosol. phosphopantothenate-cysteine ligase (EC 6.3.2.5), encoded by peg.3775.
- H+ + (R)-4'-Phosphopantothenoyl-L-cysteine → CO2 + Phosphopantetheine in the cytosol. N-[(R)-4'-Phosphopantothenoyl]-L-cysteine carboxy-lyase (EC 4.1.1.36), encoded by peg.3775.
- ATP + Phosphopantetheine ⇌ PPi + Dephospho-CoA in the cytosol. ATP:pantetheine-4'-phosphate adenylyltransferase (EC 2.7.7.3), encoded by peg.3770.
- ATP + Dephospho-CoA → ADP + CoA in the cytosol. ATP:dephospho-CoA 3'-phosphotransferase (EC 2.7.1.24), encoded by peg.2897.
- ATP + L-Cysteine + 4-phosphopantothenate → PPi + AMP + (R)-4'-Phosphopantothenoyl-L-cysteine in the cytosol. (R)-4'-Phosphopantothenate:L-cysteine ligase (EC 6.3.2.5), encoded by peg.3775.